One subsystem of Path2Models BMID000000140649, a genome-scale metabolic model of Desulfohalobium retbaense (strain DSM 5692): 8 reactions and 6 genes.
The model assigns no subsystems; reactions are grouped by the KEGG pathway of their KEGG reaction, so a group may be only a fragment of its pathway. Arrows are two-way because the pipeline did not curate directions.

reaction | equation | compartment | EC | gene rule | PMID
pyridoxine 5'-phosphate synthase | H(+) + 2 H2O + pyridoxine 5'-phosphate(2-) + phosphate <=> 3-ammonio-2-oxopropyl phosphate(1-) + 1-deoxy-D-xylulose 5-phosphate(2-) | intracellular | 2.6.99.2 | Dret_1700 or MetaCyc_GHRJ_1728_MONOMER | -
R07406 | 2 H(+) + (2S)-2-amino-3-oxo-4-(phosphonatooxy)butanoate <=> 3-ammonio-2-oxopropyl phosphate(1-) + CO(2) | intracellular | 1.1.1.262 | - | -
Pyridoxine 5-phosphate:oxygen oxidoreductase | dioxygen + pyridoxine 5'-phosphate(2-) <=> pyridoxal 5'-phosphate + hydrogen peroxide | intracellular | 1.4.3.5 | - | -
O-Phospho-4-hydroxy-L-threonine phospho-lyase (adding water) | H2O + 4-(phosphonooxy)-L-threonine <=> 4-hydroxy-L-threonine + phosphate | intracellular | 4.2.3.1 | Dret_1099 | -
NAD-dependent threonine 4-phosphate dehydrogenase | 2 H(+) + NADH(2-) + (2S)-2-amino-3-oxo-4-(phosphonatooxy)butanoate <=> 4-(phosphonooxy)-L-threonine + NAD(+) | intracellular | 1.1.1.262 | Dret_0816 or MetaCyc_GHRJ_831_MONOMER | -
4-phospho-D-erythronate:NAD+ 2-oxidoreductase | H(+) + NADH(2-) + (R)-3-hydroxy-2-oxo-4-(phosphonatoooxy)butanoate <=> 4-O-phosphonato-D-erythronate(3-) + NAD(+) | intracellular | 1.1.1.290 | - | -
D-erythrose 4-phosphate:NAD+ oxidoreductase | H2O + D-erythrose 4-phosphate(2-) + NAD(+) <=> 2 H(+) + NADH(2-) + 4-O-phosphonato-D-erythronate(3-) | intracellular | 1.2.1.72 | MetaCyc_GHRJ_1423_MONOMER | -
O-Phospho-4-hydroxy-L-threonine:2-oxoglutarate aminotransferase | 2-oxoglutarate + 4-(phosphonooxy)-L-threonine <=> (R)-3-hydroxy-2-oxo-4-(phosphonatoooxy)butanoate + L-glutamate | intracellular | 2.6.1.52 | - | -

Subsystem: Vitamin B6 metabolism